SRR9205705.asm1 (Gibbons-Lab/2021_microbiome_course_data): Transport, Outer Membrane Porin
Organism: an organism or community that the file does not name
82 reactions and 2 genes.
The model file names no subsystems; reactions are grouped by the subsystem or pathway that their identifiers have in BiGG, VMH, KEGG or MetaCyc, so a group may be only a fragment of its pathway.

reaction | equation | compartment | EC | gene rule | PMID
2PGtex: D Glycerate 2 phosphate transport via diffusion extracellular to periplasm | D-Glycerate 2-phosphate [extracellular space] <=> D-Glycerate 2-phosphate [periplasm] | several | - | - | -
3AMPtex: 3AMP transport via diffusion (extracellular to periplasm) | 3 AMP [extracellular space] <=> 3 AMP [periplasm] | several | - | - | -
3CMPtex: 3CMP transport via diffusion (extracellular to periplasm) | 3 CMP [extracellular space] <=> 3 CMP [periplasm] | several | - | - | -
3GMPtex: 3GMP transport via diffusion (extracellular to periplasm) | Guanosine 3 phosphate [extracellular space] <=> Guanosine 3 phosphate [periplasm] | several | - | - | -
3PEPTtex: LalaDgluMdap (tripeptide) transport via diffusion (extracellular to periplasm) | L-alanine-D-glutamate-meso-2,6-diaminoheptanedioate [extracellular space] <=> L-alanine-D-glutamate-meso-2,6-diaminoheptanedioate [periplasm] | several | - | - | -
3PGtex: 3 Phospho D glycerate transport via diffusion extracellular to periplasm | 3-Phospho-D-glycerate [extracellular space] <=> 3-Phospho-D-glycerate [periplasm] | several | - | - | -
3UMPtex: 3UMP transport via diffusion (extracellular to periplasm) | 3 UMP [extracellular space] <=> 3 UMP [periplasm] | several | - | - | -
ACGAtex: N-Acetyl-D-glucosamine transport via diffusion (extracellular to periplasm) | N-Acetyl-D-glucosamine [extracellular space] <=> N-Acetyl-D-glucosamine [periplasm] | several | - | - | -
ALAtex: L-alanine transport via diffusion (extracellular to periplasm) | L-Alanine [extracellular space] <=> L-Alanine [periplasm] | several | - | - | -
ANHGMtex: GlcNAc-anhMurNAc transport via diffusion (extracellular to periplasm) | N-Acetyl-D-glucosamine(anhydrous)N-Acetylmuramic acid [extracellular space] <=> N-Acetyl-D-glucosamine(anhydrous)N-Acetylmuramic acid [periplasm] | several | - | - | -
ARGtex: L-arginine transport via diffusion (extracellular to periplasm) | L-Arginine [extracellular space] <=> L-Arginine [periplasm] | several | - | - | -
ASNtex: L-asparagine transport via diffusion (extracellular to periplasm) | L-Asparagine [extracellular space] <=> L-Asparagine [periplasm] | several | - | - | -
CD2tex: Cadmium (Cd+2) transport via diffusion (extracellular to periplasm) | Cadmium [extracellular space] <=> Cadmium [periplasm] | several | - | - | -
CHLtex: Choline transport via diffusion (extracellular to periplasm) | Choline [extracellular space] <=> Choline [periplasm] | several | - | - | -
CHTBStex: Chitobiose transport via diffusion (extracellular to periplasm) | N,N'-diacetylchitobiose [extracellular space] <=> N,N'-diacetylchitobiose [periplasm] | several | - | - | -
CLBtex: Cellobiose transport transport via diffusion extracellular to periplasm | Cellobiose [extracellular space] <=> Cellobiose [periplasm] | several | - | - | -
CLtex: Chloride (Cl-1) transport via diffusion (extracellular to periplasm) | Chloride [extracellular space] <=> Chloride [periplasm] | several | - | - | -
CMtex: Chloramphenicol transport via diffusion (extracellular to periplasm) | Chloramphenicol [extracellular space] <=> Chloramphenicol [periplasm] | several | - | - | -
CO2tex: CO2 transport via diffusion (extracellular to periplasm) | CO2 [extracellular space] <=> CO2 [periplasm] | several | - | none (spontaneous) | -
CRNtex: L-carnitine transport via diffusion (extracellular to periplasm) | L-Carnitine [extracellular space] <=> L-Carnitine [periplasm] | several | - | - | -
DCAtex: Decanoate transport via diffusion (extracellular to periplasm) | Decanoate (n-C10:0) [extracellular space] <=> Decanoate (n-C10:0) [periplasm] | several | - | - | -
DGSNtex: Deoxyguanosine transport via diffusion (extracellular to periplasm) | Deoxyguanosine [extracellular space] <=> Deoxyguanosine [periplasm] | several | - | - | -
DINStex: Deoxyinosine transport via diffusion (extracellular to periplasm) | Deoxyinosine [extracellular space] <=> Deoxyinosine [periplasm] | several | - | - | -
DOXRBCNtex: Doxorubicin transport via diffusion (extracellular to periplasm) | Doxorubicin [extracellular space] <=> Doxorubicin [periplasm] | several | - | - | -
F6Ptex: Fructose 6-phosphate transport via diffusion (extracellular to periplasm) | D-Fructose 6-phosphate [extracellular space] <=> D-Fructose 6-phosphate [periplasm] | several | - | - | -
FE2tex: Iron (II) transport via diffusion (extracellular to periplasm) | Fe2+ [extracellular space] <=> Fe2+ [periplasm] | several | - | k141_47_44 | -
FRUtex: D-fructose transport via diffusion (extracellular to periplasm) | D-Fructose [extracellular space] <=> D-Fructose [periplasm] | several | - | - | -
FUSAtex: Fusidic acid transport via diffusion (extracellular to periplasm) | Fusidic acid [extracellular space] <=> Fusidic acid [periplasm] | several | - | - | -
G6Ptex: Glucose 6-phosphate transport via diffusion (extracellular to periplasm) | D-Glucose 6-phosphate [extracellular space] <=> D-Glucose 6-phosphate [periplasm] | several | - | - | -
GALBDtex: Beta D-galactose transport via diffusion (extracellular to periplasm) | Beta D-Galactose [extracellular space] <=> Beta D-Galactose [periplasm] | several | - | - | -
GALtex: D-galactose transport via diffusion (extracellular to periplasm) | D-Galactose [extracellular space] <=> D-Galactose [periplasm] | several | - | - | -
GAMAN6Ptex: D-glucosamine 6-phosphate transport via diffusion (extracellular to periplasm) | D-Glucosamine 6-phosphate [extracellular space] <=> D-Glucosamine 6-phosphate [periplasm] | several | - | - | -
GLCURtex: D-glucuronat transport via diffusion (extracellular to periplasm) | D-Glucuronate [extracellular space] <=> D-Glucuronate [periplasm] | several | - | - | -
GLNtex: L-glutamine transport via diffusion (extracellular to periplasm) | L-Glutamine [extracellular space] <=> L-Glutamine [periplasm] | several | - | - | -
GLYBtex: Glycine betaine transport via diffusion (extracellular to periplasm) | Glycine betaine [extracellular space] <=> Glycine betaine [periplasm] | several | - | - | -
GLYC2Ptex: Glycerol-2-phosphate transport via diffusion (extracellular to periplasm) | Glycerol 2-phosphate [extracellular space] <=> Glycerol 2-phosphate [periplasm] | several | - | - | -
H2O2tex: Hydrogen peroxide transport via diffusion (external) | Hydrogen peroxide [extracellular space] <=> Hydrogen peroxide [periplasm] | several | - | none (spontaneous) | -
H2Otex: H2O transport via diffusion (extracellular to periplasm) | H2O [extracellular space] <=> H2O [periplasm] | several | - | none (spontaneous) | -
HIStex: L-histidine transport via diffusion (extracellular to periplasm) | L-Histidine [extracellular space] <=> L-Histidine [periplasm] | several | - | - | -
HXAtex: Hexanoate transport via diffusion (extracellular to periplasm) | Hexanoate (n-C6:0) [extracellular space] <=> Hexanoate (n-C6:0) [periplasm] | several | - | - | -
ILEtex: L-isoleucine transport via diffusion (extracellular to periplasm) | L-Isoleucine [extracellular space] <=> L-Isoleucine [periplasm] | several | - | - | -
INDOLEtex: Indole transport via diffusion (extracellular to periplasm) | Indole [extracellular space] <=> Indole [periplasm] | several | - | - | -
LALALGLUtex: L-alanyl-L-glutamate transport via diffusion (extracellular to periplasm) | L-alanine-L-glutamate [extracellular space] <=> L-alanine-L-glutamate [periplasm] | several | - | - | -
LEUtex: L-leucine transport via diffusion (extracellular to periplasm) | L-Leucine [extracellular space] <=> L-Leucine [periplasm] | several | - | - | -
LYStex: L-lysine transport via diffusion (extracellular to periplasm) | L-Lysine [extracellular space] <=> L-Lysine [periplasm] | several | - | - | -
LYXtex: L-Lyxose transport via diffusion (extracellular to periplasm) | L-Lyxose [extracellular space] <=> L-Lyxose [periplasm] | several | - | - | -
MAN6Ptex: Mannose 6-phosphate transport via diffusion (extracellular to periplasm) | D-Mannose 6-phosphate [extracellular space] <=> D-Mannose 6-phosphate [periplasm] | several | - | - | -
MANtex: D-mannose transport via diffusion (extracellular to periplasm) | D-Mannose [extracellular space] <=> D-Mannose [periplasm] | several | - | - | -
MEOHtex: Methanol transport via diffusion (extracellular to periplasm) | Methanol [extracellular space] <=> Methanol [periplasm] | several | - | none (spontaneous) | -
METtex: L-methionine transport via diffusion (extracellular to periplasm) | L-Methionine [extracellular space] <=> L-Methionine [periplasm] | several | - | - | -
MG2tex: Magnesium (Mg+2) transport via diffusion (extracellular to periplasm) | Magnesium [extracellular space] <=> Magnesium [periplasm] | several | - | - | -
MNLtex: Mannitol transport via diffusion (extracellular to periplasm) | D-Mannitol [extracellular space] <=> D-Mannitol [periplasm] | several | - | - | -
N2Otex: Nitrious oxide transport via diffusion (extracellular to periplasm) | Nitrous oxide [extracellular space] <=> Nitrous oxide [periplasm] | several | - | - | -
NH4tex: Ammonia transport via diffusion (extracellular to periplasm) | Ammonium [extracellular space] <=> Ammonium [periplasm] | several | - | none (spontaneous) | -
NMNtex: NMN transport via diffusion (extracellular to periplasm) | NMN [extracellular space] <=> NMN [periplasm] | several | - | - | -
O2tex: Oxygen transport via diffusion (extracellular to periplasm) | O2 [extracellular space] <=> O2 [periplasm] | several | - | none (spontaneous) | -
OCTAtex: Octanoate transport via diffusion (extracellular to periplasm) | Octanoate (n-C8:0) [extracellular space] <=> Octanoate (n-C8:0) [periplasm] | several | - | - | -
PACALDtex: Phenethylacetaldehyde transport via diffusion (extracellular to periplasm) | Phenylacetaldehyde [extracellular space] <=> Phenylacetaldehyde [periplasm] | several | - | - | -
PEAMNtex: Phenethylamine transport via diffusion (extracellular to periplasm) | Phenethylamine [extracellular space] <=> Phenethylamine [periplasm] | several | - | - | -
PEPtex: Phosphoenolpyruvate transport via diffusion extracellular to periplasm | Phosphoenolpyruvate [extracellular space] <=> Phosphoenolpyruvate [periplasm] | several | - | - | -
PPTtex: Phosphonate transport via diffusion (extracellular to periplasm) | Phosphonate [extracellular space] <=> Phosphonate [periplasm] | several | - | - | -
PROGLYtex: L-Prolinylglycine transport via diffusion (extracellular to periplasm) | L-Prolinylglycine [extracellular space] <=> L-Prolinylglycine [periplasm] | several | - | - | -
PROtex: L-proline transport via diffusion (extracellular to periplasm) | L-Proline [extracellular space] <=> L-Proline [periplasm] | several | - | - | -
PSERtex: Phospho-L-serine transport via diffusion (extracellular to periplasm) | O-Phospho-L-serine [extracellular space] <=> O-Phospho-L-serine [periplasm] | several | - | - | -
PTRCtex: Putrescine transport via diffusion (extracellular to periplasm) | Putrescine [extracellular space] <=> Putrescine [periplasm] | several | - | - | -
R5Ptex: Ribose 5-phosphate transport via diffusion (extracellular to periplasm) | Alpha-D-Ribose 5-phosphate [extracellular space] <=> Alpha-D-Ribose 5-phosphate [periplasm] | several | - | - | -
RMNtex: L-rhamnose transport via diffusion (extracellular to periplasm) | L-Rhamnose [extracellular space] <=> L-Rhamnose [periplasm] | several | - | - | -
SELtex: Selenate transport via diffusion (extracellular to periplasm) | Selenate [extracellular space] <=> Selenate [periplasm] | several | - | - | -
SLNTtex: Selenite transport via diffusion (extracellular to periplasm) | Selenite [extracellular space] <=> Selenite [periplasm] | several | - | - | -
SO3tex: Sulfite transport via diffusion (extracellular to periplasm) | Sulfite [extracellular space] <=> Sulfite [periplasm] | several | - | - | -
SO4tex: Sulfate transport via diffusion (extracellular to periplasm) | Sulfate [extracellular space] <=> Sulfate [periplasm] | several | - | k141_38_53 | -
SPMDtex: Spermidine transport via diffusion (extracellular to periplasm) | Spermidine [extracellular space] <=> Spermidine [periplasm] | several | - | - | -
SUCRtex: Sucrose transport transport via diffusion (extracellular to periplasm) | Sucrose [extracellular space] <=> Sucrose [periplasm] | several | - | - | -
TETtex: Tetrathionate transport via diffusion extracellular to periplasm | Tetrathionate [extracellular space] <=> Tetrathionate [periplasm] | several | - | - | -
THMDtex: Thymidine transport via diffusion (extracellular to periplasm) | Thymidine [extracellular space] <=> Thymidine [periplasm] | several | - | - | -
THRPtex: Phospho-L-threonine transport via diffusion (extracellular to periplasm) | L-Threonine O-3-phosphate [extracellular space] <=> L-Threonine O-3-phosphate [periplasm] | several | - | - | -
TREtex: Trehalose transport via diffusion (extracellular to periplasm) | Trehalose [extracellular space] <=> Trehalose [periplasm] | several | - | - | -
TTRCYCtex: Tetracycline transport via diffusion (extracellular to periplasm) | Tetracycline [extracellular space] <=> Tetracycline [periplasm] | several | - | - | -
UDPGtex: UDPglucose transport via diffusion (extracellular to periplasm) | UDPglucose [extracellular space] <=> UDPglucose [periplasm] | several | - | - | -
VALtex: L-valine transport via diffusion (extracellular to periplasm) | L-Valine [extracellular space] <=> L-Valine [periplasm] | several | - | - | -
XTSNtex: Xanthosine transport via diffusion (extracellular to periplasm) | Xanthosine [extracellular space] <=> Xanthosine [periplasm] | several | - | - | -
XYLtex: D-xylose transport via diffusion (extracellular to periplasm) | D-Xylose [extracellular space] <=> D-Xylose [periplasm] | several | - | - | -

Genes: k141_47_44, k141_38_53